Pentose phosphate pathway - Bacillus thuringiensis HD-771
KEGG pathway bti00030
Organism: Bacillus thuringiensis HD-771 (Prokaryotes > Bacteria > Bacilli > Bacillus)
Genes are placed on KEGG's reference pathway by orthology. The organism may not use every step.
Class: Metabolism > Carbohydrate metabolism

The pentose phosphate pathway is a process of glucose turnover that produces NADPH as reducing equivalents and pentoses as essential parts of nucleotides. There are two different phases in the pathway. One is irreversible oxidative phase in which glucose-6P is converted to ribulose-5P by oxidative decarboxylation, and NADPH is generated. The other is reversible non-oxidative phase in which phosphorylated sugars are interconverted to generate xylulose-5P, ribulose-5P, and ribose-5P. Phosphoribosyl pyrophosphate (PRPP) formed from ribose-5P is an activated compound used in the biosynthesis of histidine and purine/pyrimidine nucleotides. This pathway map also shows the Entner-Doudoroff pathway where 6-P-gluconate is dehydrated and then cleaved into pyruvate and glyceraldehyde-3P.

## Pentose phosphate pathway (Pentose phosphate cycle) (module M00004, complete in this genome)
(1) beta-D-Glucose 6-phosphate => D-Glucono-1,5-lactone 6-phosphate. beta-D-Glucose 6-phosphate + NADP+ <=> D-Glucono-1,5-lactone 6-phosphate + NADPH + H+ (R02736, EC 1.1.1.363, 1.1.1.49). Catalysed by glucose-6-phosphate 1-dehydrogenase: BTG_02605. Alternatively: beta-D-Glucose 6-phosphate + NAD+ <=> D-Glucono-1,5-lactone 6-phosphate + NADH + H+ (R10907, EC 1.1.1.363). Catalysed by glucose-6-phosphate 1-dehydrogenase: BTG_02605.
(2) D-Glucono-1,5-lactone 6-phosphate => 6-Phospho-D-gluconate. D-Glucono-1,5-lactone 6-phosphate + H2O <=> 6-Phospho-D-gluconate (R02035, EC 3.1.1.31). Catalysed by 6-phosphogluconolactonase: BTG_02630.
(3) 6-Phospho-D-gluconate => D-Ribulose 5-phosphate. 6-Phospho-D-gluconate + NADP+ <=> D-Ribulose 5-phosphate + CO2 + NADPH + H+ (R01528, EC 1.1.1.44). Catalysed by 6-phosphogluconate dehydrogenase: BTG_02615, BTG_08745. Alternatively: 6-Phospho-D-gluconate + NAD+ <=> D-Ribulose 5-phosphate + CO2 + NADH + H+ (R10221, EC 1.1.1.343). Catalysed by 6-phosphogluconate dehydrogenase: BTG_02615, BTG_08745.
(4) D-Ribulose 5-phosphate <=> D-Xylulose 5-phosphate (R01529, EC 5.1.3.1). Catalysed by ribulose-phosphate 3-epimerase: BTG_30480.
(5) From the product of step 3: D-Ribulose 5-phosphate <=> D-Ribose 5-phosphate. D-Ribose 5-phosphate <=> D-Ribulose 5-phosphate (R01056, EC 5.3.1.6). Catalysed by ribose 5-phosphate isomerase A: BTG_05420; ribose 5-phosphate isomerase B: BTG_21805.
(6) D-Ribose 5-phosphate + D-Xylulose 5-phosphate <=> Sedoheptulose 7-phosphate + D-Glyceraldehyde 3-phosphate. Sedoheptulose 7-phosphate + D-Glyceraldehyde 3-phosphate <=> D-Ribose 5-phosphate + D-Xylulose 5-phosphate (R01641, EC 2.2.1.1). Catalysed by transketolase: BTG_00945, BTG_02610.
(7) Sedoheptulose 7-phosphate + D-Glyceraldehyde 3-phosphate <=> D-Erythrose 4-phosphate + D-Fructose 6-phosphate (R08575, EC 2.2.1.2). Catalysed by transaldolase: BTG_02620, BTG_17810.
(8) D-Erythrose 4-phosphate + D-Xylulose 5-phosphate <=> D-Fructose 6-phosphate + D-Glyceraldehyde 3-phosphate. D-Fructose 6-phosphate + D-Glyceraldehyde 3-phosphate <=> D-Erythrose 4-phosphate + D-Xylulose 5-phosphate (R01067, EC 2.2.1.1). Catalysed by transketolase: BTG_00945, BTG_02610.
(9) D-Fructose 6-phosphate <=> alpha-D-Glucose 6-phosphate. alpha-D-Glucose 6-phosphate <=> D-Fructose 6-phosphate (R13199, EC 5.3.1.9). Catalysed by glucose-6-phosphate isomerase: pgi (BTG_24395).
(10) alpha-D-Glucose 6-phosphate <=> beta-D-Glucose 6-phosphate (R02739, EC 5.3.1.9). Catalysed by glucose-6-phosphate isomerase: pgi.

## Formaldehyde assimilation, ribulose monophosphate pathway (module M00345, partly present)
(1) D-Ribulose 5-phosphate + Formaldehyde <=> D-arabino-Hex-3-ulose 6-phosphate. Reaction R05338. No gene is listed for this step.
(2) D-arabino-Hex-3-ulose 6-phosphate <=> D-Fructose 6-phosphate. Reaction R05339. No gene is listed for this step.
(3) D-Fructose 6-phosphate => D-Fructose 1,6-bisphosphate. ATP + D-Fructose 6-phosphate <=> ADP + D-Fructose 1,6-bisphosphate (R00756, EC 2.7.1.11). Catalysed by 6-phosphofructokinase 1: BTG_25865.
(4) D-Fructose 1,6-bisphosphate <=> D-Glyceraldehyde 3-phosphate. D-Fructose 1,6-bisphosphate <=> Glycerone phosphate + D-Glyceraldehyde 3-phosphate (R01068, EC 4.1.2.13). Catalysed by fructose-bisphosphate aldolase, class II: BTG_21705.

## Further reactions
- D-Ribose 5-phosphate <=> 5-Phospho-alpha-D-ribose 1-diphosphate. ATP + D-Ribose 5-phosphate <=> AMP + 5-Phospho-alpha-D-ribose 1-diphosphate (R01049, EC 2.7.6.1). Catalysed by ribose-phosphate pyrophosphokinase: BTG_20655.
- 2-Dehydro-3-deoxy-D-gluconate => 2-Dehydro-3-deoxy-6-phospho-D-gluconate. ATP + 2-Dehydro-3-deoxy-D-gluconate <=> ADP + 2-Dehydro-3-deoxy-6-phospho-D-gluconate (R01541, EC 2.7.1.45). Catalysed by 2-dehydro-3-deoxygluconokinase: BTG_24575.
- D-Glyceraldehyde 3-phosphate => 3-Phospho-D-glycerate. D-Glyceraldehyde 3-phosphate + NADP+ + H2O <=> 3-Phospho-D-glycerate + NADPH + H+ (R01058, EC 1.2.1.9). Catalysed by glyceraldehyde-3-phosphate dehydrogenase (NADP+): BTG_16985.
- D-Fructose 1,6-bisphosphate => D-Fructose 6-phosphate. D-Fructose 1,6-bisphosphate + H2O <=> D-Fructose 6-phosphate + Orthophosphate (R00762, EC 3.1.3.11). Catalysed by fructose-1,6-bisphosphatase II: glpX (BTG_21720), BTG_24030.
- alpha-D-Glucose 6-phosphate <=> beta-D-Fructose 6-phosphate (R02740, EC 5.3.1.9). Catalysed by glucose-6-phosphate isomerase: pgi.
- D-Gluconic acid => 6-Phospho-D-gluconate. ATP + D-Gluconic acid <=> ADP + 6-Phospho-D-gluconate (R01737, EC 2.7.1.12). Catalysed by gluconokinase: BTG_02625, BTG_08755.
- D-Gluconic acid <=> 2-Keto-D-gluconic acid. D-Gluconic acid + NADP+ <=> 2-Keto-D-gluconic acid + NADPH + H+ (R01739, EC 1.1.1.215). Catalysed by glyoxylate/hydroxypyruvate/2-ketogluconate reductase: BTG_24370.
- D-Ribose <=> D-Ribose 5-phosphate. ATP + D-Ribose <=> ADP + D-Ribose 5-phosphate (R01051, EC 2.7.1.15). Catalysed by ribokinase: BTG_17835.
- alpha-D-Ribose 1-phosphate <=> D-Ribose 5-phosphate (R01057, EC 5.4.2.2, 5.4.2.7). Catalysed by phosphoglucomutase: BTG_24275; phosphopentomutase: BTG_28970.
- beta-D-Glucose <=> D-Glucono-1,5-lactone. beta-D-Glucose + NAD+ <=> D-Glucono-1,5-lactone + NADH + H+ (R01520, EC 1.1.1.47). Catalysed by glucose 1-dehydrogenase: BTG_25270.
- beta-D-Glucose <=> D-Glucono-1,5-lactone. beta-D-Glucose + NADP+ <=> D-Glucono-1,5-lactone + NADPH + H+ (R01521, EC 1.1.1.47). Catalysed by glucose 1-dehydrogenase: BTG_25270.
- 2-Deoxy-D-ribose 1-phosphate <=> 2-Deoxy-D-ribose 5-phosphate (R02749, EC 5.4.2.7). Catalysed by phosphopentomutase: BTG_28970.
- 2-Deoxy-D-ribose 5-phosphate <=> D-Glyceraldehyde 3-phosphate. 2-Deoxy-D-ribose 5-phosphate <=> D-Glyceraldehyde 3-phosphate + Acetaldehyde (R01066, EC 4.1.2.4). Catalysed by deoxyribose-phosphate aldolase: BTG_11340.
- Deoxyribose <=> 2-Deoxy-D-ribose 5-phosphate. 2-Deoxy-D-ribose 5-phosphate + ADP <=> Deoxyribose + ATP (R02750, EC 2.7.1.15). Catalysed by ribokinase: BTG_17835.

## Compounds on the reference map, across all species
Pyruvate; D-Glucose; D-Fructose 6-phosphate; D-Ribose 5-phosphate; D-Glyceraldehyde 3-phosphate; 5-Phospho-alpha-D-ribose 1-diphosphate; D-Ribose; 3-Phospho-D-glycerate; D-Glucono-1,5-lactone; D-Ribulose 5-phosphate; 2-Dehydro-3-deoxy-D-gluconate; beta-D-Glucose; D-Xylulose 5-phosphate; D-Gluconic acid; D-Glycerate; D-Erythrose 4-phosphate; 6-Phospho-D-gluconate; D-Fructose 1,6-bisphosphate; D-Glyceraldehyde; alpha-D-Ribose 1-phosphate; 2-Phospho-D-glycerate; alpha-D-Glucose 6-phosphate; 2-Deoxy-D-ribose 1-phosphate; 2-Deoxy-D-ribose 5-phosphate; D-Ribose 1,5-bisphosphate; beta-D-Glucose 6-phosphate; D-Ribulose 1,5-bisphosphate; 6-Phospho-2-dehydro-D-gluconate; D-Glucono-1,5-lactone 6-phosphate; Deoxyribose; Sedoheptulose; 2-Amino-2-deoxy-D-gluconate; 2-Dehydro-3-deoxy-6-phospho-D-gluconate; Sedoheptulose 7-phosphate; D-arabino-Hex-3-ulose 6-phosphate; 2-Keto-D-gluconic acid; D-Glucosaminate-6-phosphate

## Modules complete in this genome
- Pentose phosphate pathway (Pentose phosphate cycle) (M00004)
- PRPP biosynthesis, ribose-5P => PRPP (M00005)
- Pentose phosphate pathway, oxidative phase, glucose-6P => ribulose-5P (M00006)
- Pentose phosphate pathway, non-oxidative phase, fructose-6P => ribose-5P (M00007)

## Related pathways
- Glycolysis / Gluconeogenesis; Pentose and glucuronate interconversions; Galactose metabolism; Purine metabolism; Pyrimidine metabolism; Histidine metabolism; Glyoxylate and dicarboxylate metabolism; Vitamin B6 metabolism
